One subsystem of Escherichia coli str. K-12 substr. MG1655 merged with RP_model_1_1 (brsynth/rptools), a genome-scale metabolic model of Escherichia coli K-12: 5 reactions and 8 genes.
The model file names no subsystems; reactions are grouped by the subsystem or pathway that their identifiers have in BiGG, VMH, KEGG or MetaCyc, so a group may be only a fragment of its pathway.

1. R1E93863E, EC 4.1.2.48, 4.1.2.5
   L-threonine -> glycine + acetaldehyde  (cytoplasm)
   Genes: GLYA_ECOLI or LTAE_ECOLI

2. RACB5E6D6, EC 2.3.1.29, 2.3.1.37
   (2S)-2-amino-3-oxobutanoate + CoA <-> acetyl-CoA + glycine  (cytoplasm)
   Genes: KBL_ECOLI

3. R32A68C5A, EC 4.3.1.19
   L-threonine -> NH4(+) + 2-oxobutanoate  (cytoplasm)
   Genes: ILVA_ECOLI or SDHL_ECOLI or SDHM_ECOLI or TDCB_ECOLI

4. R6128505, EC 1.4.3.21, 1.4.3.4, 1.4.3.6
   aminoacetone + H2O + O2 -> NH4(+) + H2O2 + 2-oxopropanal  (cytoplasm)

5. RCBAE738C, EC 1.1.1.103
   L-threonine + NAD(+) -> H(+) + NADH + (2S)-2-amino-3-oxobutanoate  (cytoplasm)
   Genes: TDH_ECOLI

Genes: GLYA_ECOLI, LTAE_ECOLI, ILVA_ECOLI, SDHL_ECOLI, SDHM_ECOLI, TDCB_ECOLI, KBL_ECOLI, TDH_ECOLI

Subsystem: seed:Threonine degradation/Threonine to Glycine and Acetaldehyde